One subsystem of SRR9205933.asm1 (Gibbons-Lab/2021_microbiome_course_data), a genome-scale metabolic model of an organism or community that the file does not name: 6 reactions and 8 genes.
The model file names no subsystems; reactions are grouped by the subsystem or pathway that their identifiers have in BiGG, VMH, KEGG or MetaCyc, so a group may be only a fragment of its pathway.

reaction | equation | compartment | EC | gene rule | PMID
CHOLD3 | Choline + NADP+ => Betaine aldehyde + H+ + NADPH | cytosol | - | k141_71_87 | -
Glycine-cleavage complex | Glycine + H+ + Lipoylprotein S2X => S Aminomethyldihydrolipoylprotein CH6NS2X + CO2 | cytosol | 1.4.4.2 | k141_12_31 or (k141_12_31 and k141_46_12) or (k141_12_31 and k141_40_36 and k141_48_90) | -
2-Oxobutanoate dehydrogenase, cytosolic | 2-Oxobutanoate + CoA + NAD+ => CO2 + NADH + Propanoyl-CoA | cytosol | - | k141_26_35 or k141_40_36 | -
SERDA | L-Serine => 2-aminoprop-2-enoate + H2O + H+ | cytosol | - | k141_10_149 | -
APDH | 2-aminoprop-2-enoate + H2O + H+ => Ammonium + Pyruvate | cytosol | - | - | -
Serine racemase | L-Serine <=> D-Serine | cytosol | 5.1.1.10, 5.1.1.18 | k141_15_98 | -

Genes: k141_71_87, k141_12_31, k141_46_12, k141_40_36, k141_48_90, k141_26_35, k141_10_149, k141_15_98

Subsystem: Glycine, serine and threonine metabolism